A KEGG organism pathway
Organism: Tremella mesenterica (Eukaryotes > Fungi > Basidiomycetes > Tremellomycetes)
Genes are placed on KEGG's reference pathway by orthology. The organism may not use every step.

Reaction sequence 1 (genes listed for only part of it)
Step 1: 4-Hydroxybenzoate + all-trans-Polyprenyl diphosphate => 4-Hydroxy-3-polyprenylbenzoate. all-trans-Polyprenyl diphosphate + 4-Hydroxybenzoate <=> 4-Hydroxy-3-polyprenylbenzoate + Diphosphate (R05000, EC 2.5.1.39). Catalysed by 4-hydroxybenzoate polyprenyltransferase: TREMEDRAFT_31394.
Step 2: 4-Hydroxy-3-polyprenylbenzoate => 3,4-Dihydroxy-5-polyprenylbenzoate. 4-Hydroxy-3-polyprenylbenzoate + 2 Reduced [2Fe-2S] ferredoxin + Oxygen + 2 H+ <=> 3,4-Dihydroxy-5-polyprenylbenzoate + 2 Oxidized [2Fe-2S] ferredoxin + H2O (R08770, EC 1.14.15.45). Catalysed by 4-hydroxy-3-polyprenylbenzoate 5-hydroxylase / 2-methoxy-6-polyprenylphenol 4-hydroxylase: TREMEDRAFT_25006.
Step 3: 3,4-Dihydroxy-5-polyprenylbenzoate => 3-Methoxy-4-hydroxy-5-polyprenylbenzoate. 3,4-Dihydroxy-5-polyprenylbenzoate + S-Adenosyl-L-methionine <=> 3-Methoxy-4-hydroxy-5-polyprenylbenzoate + S-Adenosyl-L-homocysteine (R08771, EC 2.1.1.114). Catalysed by polyprenyldihydroxybenzoate methyltransferase / 3-demethylubiquinol 3-O-methyltransferase: TREMEDRAFT_45810.
Step 4: 3-Methoxy-4-hydroxy-5-polyprenylbenzoate => 2-Polyprenyl-6-methoxyphenol. 3-Methoxy-4-hydroxy-5-polyprenylbenzoate <=> 2-Polyprenyl-6-methoxyphenol + CO2 (R08772, EC 4.1.1.130). Catalysed by 4-hydroxy-3-methoxy-5-polyprenylbenzoate decarboxylase: TREMEDRAFT_25370.
Step 5: 2-Polyprenyl-6-methoxyphenol => 2-Methoxy-6-all-trans-polyprenyl-1,4-benzoquinol. 2-Polyprenyl-6-methoxyphenol + 2 Reduced [2Fe-2S] ferredoxin + Oxygen + 2 H+ <=> 2-Methoxy-6-all-trans-polyprenyl-1,4-benzoquinol + 2 Oxidized [2Fe-2S] ferredoxin + H2O (R13426, EC 1.14.15.46). Catalysed by 4-hydroxy-3-polyprenylbenzoate 5-hydroxylase / 2-methoxy-6-polyprenylphenol 4-hydroxylase: TREMEDRAFT_25006.
Step 6: 2-Methoxy-6-all-trans-polyprenyl-1,4-benzoquinol => 5-Methoxy-2-methyl-3-(all-trans-polyprenyl)benzene-1,4-diol. S-Adenosyl-L-methionine + 2-Methoxy-6-all-trans-polyprenyl-1,4-benzoquinol <=> S-Adenosyl-L-homocysteine + 5-Methoxy-2-methyl-3-(all-trans-polyprenyl)benzene-1,4-diol (R09737, EC 2.1.1.201). Catalysed by 2-methoxy-6-polyprenyl-1,4-benzoquinol methylase: TREMEDRAFT_29054.
Step 7: 5-Methoxy-2-methyl-3-(all-trans-polyprenyl)benzene-1,4-diol => 2-Polyprenyl-3-methyl-6-methoxy-1,4-benzoquinone. Reaction R13456. No gene is listed for this step.
Step 8: 2-Polyprenyl-3-methyl-6-methoxy-1,4-benzoquinone => 2-Polyprenyl-3-methyl-5-hydroxy-6-methoxy-1,4-benzoquinone. 2-Polyprenyl-3-methyl-6-methoxy-1,4-benzoquinone + NADH + Oxygen <=> 2-Polyprenyl-3-methyl-5-hydroxy-6-methoxy-1,4-benzoquinone + NAD+ + H2O (R13408, EC 1.14.13.253). Catalysed by 3-demethoxyubiquinone 3-hydroxylase (NADH): TREMEDRAFT_17977.
Step 9: 2-Polyprenyl-3-methyl-5-hydroxy-6-methoxy-1,4-benzoquinone => Ubiquinone. 2-Polyprenyl-3-methyl-5-hydroxy-6-methoxy-1,4-benzoquinone + S-Adenosyl-L-methionine <=> Ubiquinone + S-Adenosyl-L-homocysteine (R08781, EC 2.1.1.64). Catalysed by polyprenyldihydroxybenzoate methyltransferase / 3-demethylubiquinol 3-O-methyltransferase: TREMEDRAFT_45810.

Reaction sequence 2
Step 1: IMP => N6-(1,2-Dicarboxyethyl)-AMP. GTP + IMP + L-Aspartate <=> GDP + Orthophosphate + N6-(1,2-Dicarboxyethyl)-AMP (R01135, EC 6.3.4.4). Catalysed by adenylosuccinate synthase: TREMEDRAFT_39845.
Step 2: N6-(1,2-Dicarboxyethyl)-AMP => AMP. N6-(1,2-Dicarboxyethyl)-AMP <=> Fumarate + AMP (R01083, EC 4.3.2.2). Catalysed by adenylosuccinate lyase: TREMEDRAFT_27615.
Step 3: AMP => ADP. ATP + AMP <=> 2 ADP (R00127, EC 2.7.4.3). Catalysed by adenylate kinase: TREMEDRAFT_32866; adenylate kinase: TREMEDRAFT_31233. Alternatively: Nucleoside triphosphate + AMP <=> NDP + ADP (R00333, EC 2.7.4.10). Catalysed by nucleoside-triphosphate--adenylate kinase: TREMEDRAFT_16760.
Step 4: ADP => ATP. ATP + NDP <=> ADP + Nucleoside triphosphate (R00331, EC 2.7.4.6). Catalysed by nucleoside-diphosphate kinase: TREMEDRAFT_37746.

Reaction sequence 3
Step 1: UMP <=> UDP. ATP + UMP <=> ADP + UDP (R00158, EC 2.7.4.14). Catalysed by UMP-CMP kinase: TREMEDRAFT_45892.
Step 2: UDP <=> UTP. ATP + UDP <=> ADP + UTP (R00156, EC 2.7.4.6). Catalysed by nucleoside-diphosphate kinase: TREMEDRAFT_37746.
Step 3: UTP => CTP. ATP + UTP + Ammonia <=> ADP + Orthophosphate + CTP (R00571, EC 6.3.4.2). Catalysed by CTP synthase: TREMEDRAFT_42073. Alternatively: ATP + UTP + L-Glutamine + H2O <=> ADP + Orthophosphate + CTP + L-Glutamate (R00573, EC 6.3.4.2). Catalysed by CTP synthase: TREMEDRAFT_42073.
Step 4: CTP <=> CDP. ATP + CDP <=> ADP + CTP (R00570, EC 2.7.4.6). Catalysed by nucleoside-diphosphate kinase: TREMEDRAFT_37746.

Reaction sequence 4
Step 1: Pimeloyl-[acyl-carrier protein] => 8-Amino-7-oxononanoate. Pimeloyl-[acyl-carrier protein] + L-Alanine <=> 8-Amino-7-oxononanoate + Acyl-carrier protein + CO2 (R10124, EC 2.3.1.47). Catalysed by 8-amino-7-oxononanoate synthase: TREMEDRAFT_74394.
Step 2: New starting compound: Pimeloyl-CoA => 8-Amino-7-oxononanoate. Pimeloyl-CoA + L-Alanine <=> 8-Amino-7-oxononanoate + CoA + CO2 (R03210, EC 2.3.1.47). Catalysed by 8-amino-7-oxononanoate synthase: TREMEDRAFT_74394.
Step 3: 8-Amino-7-oxononanoate => 7,8-Diaminononanoate. S-Adenosyl-L-methionine + 8-Amino-7-oxononanoate <=> S-Adenosyl-4-methylthio-2-oxobutanoate + 7,8-Diaminononanoate (R03231, EC 2.6.1.62). Catalysed by bifunctional dethiobiotin synthetase / spermidine---8-amino-7-oxononanoate transaminase: TREMEDRAFT_30257.
Step 4: 7,8-Diaminononanoate => Dethiobiotin. ATP + 7,8-Diaminononanoate + CO2 <=> ADP + Orthophosphate + Dethiobiotin (R03182, EC 6.3.3.3). Catalysed by bifunctional dethiobiotin synthetase / spermidine---8-amino-7-oxononanoate transaminase: TREMEDRAFT_30257.
Step 5: Dethiobiotin => Biotin. Dethiobiotin + Sulfur donor + 2 S-Adenosyl-L-methionine + 2 e- + 2 H+ <=> Biotin + 2 L-Methionine + 2 5'-Deoxyadenosine (R01078, EC 2.8.1.6). Catalysed by biotin synthase: TREMEDRAFT_34298.

Reaction sequence 5
Step 1: Tetrahydrofolate => 5,10-Methylenetetrahydrofolate. 5,10-Methylenetetrahydrofolate + Glycine + H2O <=> Tetrahydrofolate + L-Serine (R00945, EC 2.1.2.1). Catalysed by glycine hydroxymethyltransferase: TREMEDRAFT_56379.
Step 2: 5,10-Methylenetetrahydrofolate <=> 5,10-Methenyltetrahydrofolate. 5,10-Methylenetetrahydrofolate + NADP+ <=> 5,10-Methenyltetrahydrofolate + NADPH (R01220, EC 1.5.1.5). Catalysed by methylenetetrahydrofolate dehydrogenase (NADP+) / methenyltetrahydrofolate cyclohydrolase / formyltetrahydrofolate synthetase: TREMEDRAFT_32433.
Step 3: 5,10-Methenyltetrahydrofolate <=> 10-Formyltetrahydrofolate. 5,10-Methenyltetrahydrofolate + H2O <=> 10-Formyltetrahydrofolate + H+ (R01655, EC 3.5.4.9). Catalysed by methylenetetrahydrofolate dehydrogenase (NADP+) / methenyltetrahydrofolate cyclohydrolase / formyltetrahydrofolate synthetase: TREMEDRAFT_32433.
Step 4: 10-Formyltetrahydrofolate => Tetrahydrofolate. Tetrahydrofolate + Formate + ATP <=> ADP + Orthophosphate + 10-Formyltetrahydrofolate (R00943, EC 6.3.4.3). Catalysed by methylenetetrahydrofolate dehydrogenase (NADP+) / methenyltetrahydrofolate cyclohydrolase / formyltetrahydrofolate synthetase: TREMEDRAFT_32433.

Reaction sequence 6
Step 1: Octanoyl-[acp] => [Glycine cleavage system H]-N6-octanoyl-L-lysine. Octanoyl-[acp] + Glycine cleavage system H <=> [Glycine cleavage system H]-N6-octanoyl-L-lysine + Acyl-carrier protein (R12428, EC 2.3.1.181). Catalysed by lipoyl(octanoyl) transferase 2: TREMEDRAFT_18004.
Step 2: [Glycine cleavage system H]-N6-octanoyl-L-lysine => Dihydrolipoylprotein. [Glycine cleavage system H]-N6-octanoyl-L-lysine + [Fe-S] cluster scaffold protein carrying a [4Fe-4S]2+ cluster + 2 S-Adenosyl-L-methionine + 2 Reduced [2Fe-2S] ferredoxin + 8 H+ <=> Dihydrolipoylprotein + [Fe-S] cluster scaffold protein + 2 Hydrogen sulfide + 4 Fe2+ + 2 L-Methionine + 2 5'-Deoxyadenosine + 2 Oxidized [2Fe-2S] ferredoxin (R12424, EC 2.8.1.8). Catalysed by lipoyl synthase: TREMEDRAFT_68081.

Reaction sequence 7 (genes listed for only part of it)
Step 1: GTP => 2,5-Diamino-6-(5-phospho-D-ribosylamino)pyrimidin-4(3H)-one. GTP + 4 H2O <=> Formate + 2,5-Diamino-6-(5-phospho-D-ribosylamino)pyrimidin-4(3H)-one + 2 Orthophosphate (R00425, EC 3.5.4.25). Catalysed by GTP cyclohydrolase II: TREMEDRAFT_31049.
Step 2: 2,5-Diamino-6-(5-phospho-D-ribosylamino)pyrimidin-4(3H)-one => 2,5-Diamino-6-(5-phospho-D-ribitylamino)pyrimidin-4(3H)-one. 2,5-Diamino-6-(5-phospho-D-ribosylamino)pyrimidin-4(3H)-one + NADH + H+ <=> 2,5-Diamino-6-(5-phospho-D-ribitylamino)pyrimidin-4(3H)-one + NAD+ (R09375, EC 1.1.1.302). Catalysed by 2,5-diamino-6-(ribosylamino)-4(3H)-pyrimidinone 5'-phosphate reductase: TREMEDRAFT_29592. Alternatively: 2,5-Diamino-6-(5-phospho-D-ribosylamino)pyrimidin-4(3H)-one + NADPH + H+ <=> 2,5-Diamino-6-(5-phospho-D-ribitylamino)pyrimidin-4(3H)-one + NADP+ (R09376, EC 1.1.1.302). Catalysed by 2,5-diamino-6-(ribosylamino)-4(3H)-pyrimidinone 5'-phosphate reductase: TREMEDRAFT_29592.
Step 3: 2,5-Diamino-6-(5-phospho-D-ribitylamino)pyrimidin-4(3H)-one => 5-Amino-6-(5'-phospho-D-ribitylamino)uracil. Reaction R09377. No gene is listed for this step.
Step 4: 5-Amino-6-(5'-phospho-D-ribitylamino)uracil => 5-Amino-6-(1-D-ribitylamino)uracil. Reaction R07280. No gene is listed for this step.
Step 5: New starting compound: D-Ribulose 5-phosphate => L-3,4-Dihydroxybutan-2-one 4-phosphate. D-Ribulose 5-phosphate <=> L-3,4-Dihydroxybutan-2-one 4-phosphate + Formate (R07281, EC 4.1.99.12). Catalysed by 3,4-dihydroxy 2-butanone 4-phosphate synthase: TREMEDRAFT_60678.
Step 6: 5-Amino-6-(1-D-ribitylamino)uracil + L-3,4-Dihydroxybutan-2-one 4-phosphate => 6,7-Dimethyl-8-(D-ribityl)lumazine. 5-Amino-6-(1-D-ribitylamino)uracil + L-3,4-Dihydroxybutan-2-one 4-phosphate <=> 6,7-Dimethyl-8-(D-ribityl)lumazine + 2 H2O + Orthophosphate (R04457, EC 2.5.1.78). Catalysed by 6,7-dimethyl-8-ribityllumazine synthase: TREMEDRAFT_46089.
Step 7: 6,7-Dimethyl-8-(D-ribityl)lumazine => Riboflavin. 2 6,7-Dimethyl-8-(D-ribityl)lumazine <=> Riboflavin + 5-Amino-6-(1-D-ribitylamino)uracil (R00066, EC 2.5.1.9). Catalysed by riboflavin synthase: TREMEDRAFT_67284.
Step 8: Riboflavin => FMN. ATP + Riboflavin <=> ADP + FMN (R00549, EC 2.7.1.26). Catalysed by riboflavin kinase: TREMEDRAFT_24798.
Step 9: FMN => FAD. ATP + FMN <=> Diphosphate + FAD (R00161, EC 2.7.7.2). Catalysed by FAD synthetase: TREMEDRAFT_25020.

Reaction sequence 8 (genes listed for only part of it)
Step 1: L-Glutamate => L-Glutamyl-tRNA(Glu). tRNA(Glu) + L-Glutamate + ATP <=> L-Glutamyl-tRNA(Glu) + Diphosphate + AMP (R05578, EC 6.1.1.17). Catalysed by glutamyl-tRNA synthetase: TREMEDRAFT_13793, TREMEDRAFT_45902.
Step 2: L-Glutamyl-tRNA(Glu) => (S)-4-Amino-5-oxopentanoate. Reaction R04109. No gene is listed for this step.
Step 3: (S)-4-Amino-5-oxopentanoate => 5-Aminolevulinate. Reaction R02272. No gene is listed for this step.
Step 4: 5-Aminolevulinate => Porphobilinogen. 2 5-Aminolevulinate <=> Porphobilinogen + 2 H2O (R00036, EC 4.2.1.24). Catalysed by porphobilinogen synthase: TREMEDRAFT_38168.
Step 5: Porphobilinogen => Hydroxymethylbilane. 4 Porphobilinogen + H2O <=> Hydroxymethylbilane + 4 Ammonia (R00084, EC 2.5.1.61). Catalysed by hydroxymethylbilane synthase: TREMEDRAFT_15236.
Step 6: Hydroxymethylbilane => Uroporphyrinogen III. Reaction R03165. No gene is listed for this step.
Step 7: Uroporphyrinogen III => Coproporphyrinogen III. Uroporphyrinogen III <=> Coproporphyrinogen III + 4 CO2 (R03197, EC 4.1.1.37). Catalysed by uroporphyrinogen decarboxylase: TREMEDRAFT_68599.
Step 8: Coproporphyrinogen III => Protoporphyrinogen IX. Coproporphyrinogen III + Oxygen <=> Protoporphyrinogen IX + 2 CO2 + 2 H2O (R03220, EC 1.3.3.3). Catalysed by coproporphyrinogen III oxidase: TREMEDRAFT_71252.
Step 9: Protoporphyrinogen IX => Protoporphyrin. Protoporphyrinogen IX + 3 Oxygen <=> Protoporphyrin + 3 Hydrogen peroxide (R03222, EC 1.3.3.4). Catalysed by protoporphyrinogen/coproporphyrinogen III oxidase: TREMEDRAFT_24336.
Step 10: Protoporphyrin => Heme. Protoporphyrin + Fe2+ <=> Heme + 2 H+ (R00310, EC 4.98.1.1). Catalysed by protoporphyrin/coproporphyrin ferrochelatase: TREMEDRAFT_34364.

Reaction sequence 9 (genes listed for only part of it)
Step 1: L-Tryptophan => L-Formylkynurenine. L-Tryptophan + Oxygen <=> L-Formylkynurenine (R00678, EC 1.13.11.52). Catalysed by indoleamine 2,3-dioxygenase: TREMEDRAFT_73719.
Step 2: L-Formylkynurenine => L-Kynurenine. Reaction R01959. No gene is listed for this step.
Step 3: L-Kynurenine => 3-Hydroxy-L-kynurenine. L-Kynurenine + Oxygen + NADPH + H+ <=> 3-Hydroxy-L-kynurenine + NADP+ + H2O (R01960, EC 1.14.13.9). Catalysed by kynurenine 3-monooxygenase: TREMEDRAFT_70725.
Step 4: 3-Hydroxy-L-kynurenine => 3-Hydroxyanthranilate. 3-Hydroxy-L-kynurenine + H2O <=> 3-Hydroxyanthranilate + L-Alanine (R02668, EC 3.7.1.3). Catalysed by kynureninase: TREMEDRAFT_72889.
Step 5: 3-Hydroxyanthranilate => 2-Amino-3-carboxymuconate semialdehyde. 3-Hydroxyanthranilate + Oxygen <=> 2-Amino-3-carboxymuconate semialdehyde (R02665, EC 1.13.11.6). Catalysed by 3-hydroxyanthranilate 3,4-dioxygenase: TREMEDRAFT_45812.
Step 6: 2-Amino-3-carboxymuconate semialdehyde => Quinolinate. Quinolinate + H2O <=> 2-Amino-3-carboxymuconate semialdehyde (R04293). Non-enzymatic.
Step 7: Quinolinate => Nicotinate D-ribonucleotide. Nicotinate D-ribonucleotide + Diphosphate + CO2 <=> Quinolinate + 5-Phospho-alpha-D-ribose 1-diphosphate (R03348, EC 2.4.2.19). Catalysed by nicotinate-nucleotide pyrophosphorylase (carboxylating): TREMEDRAFT_24594.
Step 8: Nicotinate D-ribonucleotide => Deamino-NAD+. ATP + Nicotinate D-ribonucleotide <=> Diphosphate + Deamino-NAD+ (R03005, EC 2.7.7.1, 2.7.7.18). Catalysed by nicotinamide mononucleotide adenylyltransferase: TREMEDRAFT_35987.
Step 9: Deamino-NAD+ => NAD+. ATP + Deamino-NAD+ + L-Glutamine + H2O <=> AMP + Diphosphate + NAD+ + L-Glutamate (R00257, EC 6.3.5.1). Catalysed by NAD+ synthase (glutamine-hydrolysing): TREMEDRAFT_39964.

Reaction sequence 10 (genes listed for only part of it)
Step 1: D-Glucose 1-phosphate => UDP-glucose. UTP + D-Glucose 1-phosphate <=> Diphosphate + UDP-glucose (R00289, EC 2.7.7.9). Catalysed by UTP--glucose-1-phosphate uridylyltransferase: TREMEDRAFT_41899.
Step 2: UDP-glucose => UDP-glucuronate. UDP-glucose + H2O + 2 NAD+ <=> UDP-glucuronate + 2 NADH + 2 H+ (R00286, EC 1.1.1.22). Catalysed by UDPglucose 6-dehydrogenase: TREMEDRAFT_73277.
Step 3: UDP-glucuronate => beta-D-Glucuronoside. Reaction R01383. No gene is listed for this step.
Step 4: beta-D-Glucuronoside => D-Glucuronate. Reaction R01478. No gene is listed for this step.
Step 5: D-Glucuronate => L-Gulonate. L-Gulonate + NADP+ <=> D-Glucuronate + NADPH + H+ (R01481, EC 1.1.1.2). Catalysed by alcohol dehydrogenase (NADP+): TREMEDRAFT_59048.
Step 6: L-Gulonate => L-Gulono-1,4-lactone. L-Gulono-1,4-lactone + H2O <=> L-Gulonate (R02933, EC 3.1.1.17). Catalysed by gluconolactonase: TREMEDRAFT_73199.
Step 7: L-Gulono-1,4-lactone => Ascorbate. L-Gulono-1,4-lactone + Oxygen <=> L-xylo-Hexulonolactone + Hydrogen peroxide (R03184, EC 1.1.3.8). Catalysed by L-gulonolactone oxidase: TREMEDRAFT_45215. Then: Ascorbate <=> L-xylo-Hexulonolactone (R00647). Non-enzymatic. Alternatively: L-Gulono-1,4-lactone + Oxygen <=> Ascorbate + Hydrogen peroxide (R10053, EC 1.1.3.8). Catalysed by L-gulonolactone oxidase: TREMEDRAFT_45215.

Reaction sequence 11 (genes listed for only part of it)
Step 1: L-Glutamine => Carbamoyl phosphate. 2 ATP + L-Glutamine + HCO3- + H2O <=> 2 ADP + Orthophosphate + L-Glutamate + Carbamoyl phosphate (R00575, EC 6.3.5.5). Catalysed by carbamoyl-phosphate synthase large subunit: TREMEDRAFT_70709; carbamoyl-phosphate synthase small subunit: TREMEDRAFT_35755; carbamoyl-phosphate synthase / aspartate carbamoyltransferase: TREMEDRAFT_72254.
Step 2: Carbamoyl phosphate => N-Carbamoyl-L-aspartate. Carbamoyl phosphate + L-Aspartate <=> Orthophosphate + N-Carbamoyl-L-aspartate (R01397, EC 2.1.3.2). Catalysed by carbamoyl-phosphate synthase / aspartate carbamoyltransferase: TREMEDRAFT_72254.
Step 3: N-Carbamoyl-L-aspartate => (S)-Dihydroorotate. (S)-Dihydroorotate + H2O <=> N-Carbamoyl-L-aspartate (R01993, EC 3.5.2.3). Catalysed by dihydroorotase: TREMEDRAFT_73620.
Step 4: (S)-Dihydroorotate => Orotate. (S)-Dihydroorotate + Quinone <=> Orotate + Hydroquinone (R01868, EC 1.3.5.2). Catalysed by dihydroorotate dehydrogenase: TREMEDRAFT_32541.
Step 5: Orotate + 5-Phospho-alpha-D-ribose 1-diphosphate => Orotidine 5'-phosphate. Orotidine 5'-phosphate + Diphosphate <=> Orotate + 5-Phospho-alpha-D-ribose 1-diphosphate (R01870, EC 2.4.2.10). Catalysed by orotate phosphoribosyltransferase: TREMEDRAFT_25160.
Step 6: Orotidine 5'-phosphate => UMP. Reaction R00965. No gene is listed for this step.

Reaction sequence 12 (genes listed for only part of it)
Step 1: L-Glutamyl-tRNA(Glu) => (S)-4-Amino-5-oxopentanoate. Reaction R04109. No gene is listed for this step.
Step 2: (S)-4-Amino-5-oxopentanoate => 5-Aminolevulinate. Reaction R02272. No gene is listed for this step.
Step 3: 5-Aminolevulinate => Porphobilinogen. Reaction R00036 (TREMEDRAFT_38168), as in step 4 of reaction sequence 8.
Step 4: Porphobilinogen => Hydroxymethylbilane. Reaction R00084 (TREMEDRAFT_15236), as in step 5 of reaction sequence 8.
Step 5: Hydroxymethylbilane => Uroporphyrinogen III. Reaction R03165. No gene is listed for this step.
Step 6: Uroporphyrinogen III => Precorrin 2. 2 S-Adenosyl-L-methionine + Uroporphyrinogen III <=> 2 S-Adenosyl-L-homocysteine + Precorrin 2 (R03194, EC 2.1.1.107). Catalysed by uroporphyrin-III C-methyltransferase: TREMEDRAFT_27514.
Step 7: Precorrin 2 => Sirohydrochlorin. Precorrin 2 + NAD+ <=> Sirohydrochlorin + NADH + H+ (R03947, EC 1.3.1.76). Catalysed by precorrin-2 dehydrogenase / sirohydrochlorin ferrochelatase: TREMEDRAFT_35940.
Step 8: Sirohydrochlorin => Siroheme. Siroheme + 2 H+ <=> Fe2+ + Sirohydrochlorin (R02864, EC 4.99.1.4). Catalysed by precorrin-2 dehydrogenase / sirohydrochlorin ferrochelatase: TREMEDRAFT_35940.

Reaction sequence 13 (genes listed for only part of it)
Step 1: L-Glutamyl-tRNA(Glu) => (S)-4-Amino-5-oxopentanoate. Reaction R04109. No gene is listed for this step.
Step 2: (S)-4-Amino-5-oxopentanoate => 5-Aminolevulinate. Reaction R02272. No gene is listed for this step.
Step 3: 5-Aminolevulinate => Porphobilinogen. Reaction R00036 (TREMEDRAFT_38168), as in step 4 of reaction sequence 8.
Step 4: Porphobilinogen => Hydroxymethylbilane. Reaction R00084 (TREMEDRAFT_15236), as in step 5 of reaction sequence 8.
Step 5: Hydroxymethylbilane => Uroporphyrinogen III. Reaction R03165. No gene is listed for this step.
Step 6: Uroporphyrinogen III => Coproporphyrinogen III. Reaction R03197 (TREMEDRAFT_68599), as in step 7 of reaction sequence 8.
Step 7: Coproporphyrinogen III => Coproporphyrin III. Coproporphyrinogen III + 3 Oxygen <=> Coproporphyrin III + 3 Hydrogen peroxide (R04178, EC 1.3.3.15). Catalysed by protoporphyrinogen/coproporphyrinogen III oxidase: TREMEDRAFT_24336.
Step 8: Coproporphyrin III => Fe-coproporphyrin III. Fe-coproporphyrin III + 2 H+ <=> Coproporphyrin III + Fe2+ (R11329, EC 4.99.1.9). Catalysed by protoporphyrin/coproporphyrin ferrochelatase: TREMEDRAFT_34364.
Step 9: Fe-coproporphyrin III => Heme. Reaction R11522. No gene is listed for this step.

Reaction sequence 14 (genes listed for only part of it)
Step 1: Pantothenate => D-4'-Phosphopantothenate. ATP + Pantothenate <=> ADP + D-4'-Phosphopantothenate (R03018, EC 2.7.1.33). Catalysed by type II pantothenate kinase: TREMEDRAFT_40740.
Step 2: D-4'-Phosphopantothenate => (R)-4'-Phosphopantothenoyl-L-cysteine. ATP + D-4'-Phosphopantothenate + L-Cysteine <=> AMP + Diphosphate + (R)-4'-Phosphopantothenoyl-L-cysteine (R04230, EC 6.3.2.51). Catalysed by phosphopantothenate---cysteine ligase (ATP): TREMEDRAFT_44607.
Step 3: (R)-4'-Phosphopantothenoyl-L-cysteine => Pantetheine 4'-phosphate. (R)-4'-Phosphopantothenoyl-L-cysteine <=> Pantetheine 4'-phosphate + CO2 (R03269, EC 4.1.1.36). Catalysed by phosphopantothenoylcysteine decarboxylase: TREMEDRAFT_43285.
Step 4: Pantetheine 4'-phosphate => Dephospho-CoA. Reaction R03035. No gene is listed for this step.
Step 5: Dephospho-CoA => CoA. ATP + Dephospho-CoA <=> ADP + CoA (R00130, EC 2.7.1.24). Catalysed by dephospho-CoA kinase: TREMEDRAFT_27919.

Reaction sequence 15
Step 1: L-Glutamate => gamma-L-Glutamyl-L-cysteine. ATP + L-Glutamate + L-Cysteine <=> ADP + Orthophosphate + gamma-L-Glutamyl-L-cysteine (R00894, EC 6.3.2.2). Catalysed by glutamate---cysteine ligase catalytic subunit: TREMEDRAFT_45133.
Step 2: gamma-L-Glutamyl-L-cysteine => Glutathione. ATP + gamma-L-Glutamyl-L-cysteine + Glycine <=> ADP + Orthophosphate + Glutathione (R00497, EC 6.3.2.3). Catalysed by glutathione synthase: TREMEDRAFT_64014.

Further reactions
- D-Fructose 6-phosphate => D-Mannose 6-phosphate. D-Mannose 6-phosphate <=> D-Fructose 6-phosphate (R00772, EC 5.3.1.8). Catalysed by mannose-6-phosphate isomerase: TREMEDRAFT_33152.
- D-Mannose 6-phosphate <=> D-Mannose 1-phosphate (R01818, EC 5.4.2.8). Catalysed by phosphomannomutase: TREMEDRAFT_34937.
- D-Mannose 1-phosphate => GDP-mannose. GTP + D-Mannose 1-phosphate <=> Diphosphate + GDP-mannose (R00885, EC 2.7.7.13). Catalysed by mannose-1-phosphate guanylyltransferase: TREMEDRAFT_38768, TREMEDRAFT_39749.
- Glycine => 5-Aminolevulinate. Succinyl-CoA + Glycine <=> 5-Aminolevulinate + CoA + CO2 (R00830, EC 2.3.1.37). Catalysed by 5-aminolevulinate synthase: TREMEDRAFT_43654.
- 7,8-Dihydroneopterin => 6-(Hydroxymethyl)-7,8-dihydropterin. 7,8-Dihydroneopterin <=> Glycolaldehyde + 6-(Hydroxymethyl)-7,8-dihydropterin (R03504, EC 4.1.2.25). Catalysed by dihydroneopterin aldolase / 2-amino-4-hydroxy-6-hydroxymethyldihydropteridine diphosphokinase / dihydropteroate synthase: TREMEDRAFT_30738.
- 6-(Hydroxymethyl)-7,8-dihydropterin => Dihydropteroate. 6-(Hydroxymethyl)-7,8-dihydropterin + 4-Aminobenzoate <=> Dihydropteroate + H2O (R03066, EC 2.5.1.15). Catalysed by dihydroneopterin aldolase / 2-amino-4-hydroxy-6-hydroxymethyldihydropteridine diphosphokinase / dihydropteroate synthase: TREMEDRAFT_30738.
- 6-Hydroxymethyl-7,8-dihydropterin diphosphate => Dihydropteroate. 6-Hydroxymethyl-7,8-dihydropterin diphosphate + 4-Aminobenzoate <=> Diphosphate + Dihydropteroate (R03067, EC 2.5.1.15). Catalysed by dihydroneopterin aldolase / 2-amino-4-hydroxy-6-hydroxymethyldihydropteridine diphosphokinase / dihydropteroate synthase: TREMEDRAFT_30738.
- Dihydropteroate => Dihydrofolate. ATP + Dihydropteroate + L-Glutamate <=> ADP + Orthophosphate + Dihydrofolate (R02237, EC 6.3.2.12, 6.3.2.17). Catalysed by folylpolyglutamate synthase: TREMEDRAFT_35766; dihydrofolate synthase: TREMEDRAFT_31421.
- Dihydrofolate <=> Tetrahydrofolate. Tetrahydrofolate + NAD+ <=> Dihydrofolate + NADH + H+ (R00936, EC 1.5.1.3). Catalysed by dihydrofolate reductase: TREMEDRAFT_67574.
- Dihydrofolate <=> Tetrahydrofolate. Tetrahydrofolate + NADP+ <=> Dihydrofolate + NADPH + H+ (R00939, EC 1.5.1.3). Catalysed by dihydrofolate reductase: TREMEDRAFT_67574.
- 2-Oxo-3-hydroxy-4-phosphobutanoate <=> O-Phospho-4-hydroxy-L-threonine. O-Phospho-4-hydroxy-L-threonine + 2-Oxoglutarate <=> 2-Oxo-3-hydroxy-4-phosphobutanoate + L-Glutamate (R05085, EC 2.6.1.52). Catalysed by phosphoserine aminotransferase: TREMEDRAFT_33737.
- Pyridoxine phosphate => Pyridoxal phosphate. Pyridoxine phosphate + Oxygen <=> Hydrogen peroxide + Pyridoxal phosphate (R00278, EC 1.4.3.5). Catalysed by pyridoxamine 5'-phosphate oxidase: TREMEDRAFT_27724, TREMEDRAFT_70272.
- Thiamine => Thiamin diphosphate. ATP + Thiamine <=> AMP + Thiamin diphosphate (R00619, EC 2.7.6.2). Catalysed by thiamine pyrophosphokinase: TREMEDRAFT_25042.
- L-Valine <=> 3-Methyl-2-oxobutanoic acid. L-Valine + 2-Oxoglutarate <=> 3-Methyl-2-oxobutanoic acid + L-Glutamate (R01214, EC 2.6.1.42). Catalysed by branched-chain amino acid aminotransferase: TREMEDRAFT_26799, TREMEDRAFT_33395.
- (R)-Pantoate + beta-Alanine => Pantothenate. ATP + (R)-Pantoate + beta-Alanine <=> AMP + Diphosphate + Pantothenate (R02473, EC 6.3.2.1). Catalysed by pantoate--beta-alanine ligase: TREMEDRAFT_32058.
- 3-Aminopropanal => beta-Alanine. 3-Aminopropanal + NAD+ + H2O <=> beta-Alanine + NADH + H+ (R00904, EC 1.2.1.3). Catalysed by aldehyde dehydrogenase (NAD+): TREMEDRAFT_34131, TREMEDRAFT_64862, TREMEDRAFT_68634.
- 8-Amino-7-(carboxyamino)nonanoate => Dethiobiotin. 8-Amino-7-(carboxyamino)nonanoate + ATP <=> Dethiobiotin + ADP + Orthophosphate (R12934, EC 6.3.3.3). Catalysed by bifunctional dethiobiotin synthetase / spermidine---8-amino-7-oxononanoate transaminase: TREMEDRAFT_30257.
- [Lipoyl-carrier protein E2]-N6-octanoyl-L-lysine => Enzyme N6-(dihydrolipoyl)lysine. [Lipoyl-carrier protein E2]-N6-octanoyl-L-lysine + [Fe-S] cluster scaffold protein carrying a [4Fe-4S]2+ cluster + 2 S-Adenosyl-L-methionine + 2 Reduced [2Fe-2S] ferredoxin + 8 H+ <=> Enzyme N6-(dihydrolipoyl)lysine + [Fe-S] cluster scaffold protein + 2 Hydrogen sulfide + 4 Fe2+ + 2 L-Methionine + 2 5'-Deoxyadenosine + 2 Oxidized [2Fe-2S] ferredoxin (R12423, EC 2.8.1.8). Catalysed by lipoyl synthase: TREMEDRAFT_68081.
- D-Ribose 5-phosphate + D-Glyceraldehyde 3-phosphate + L-Glutamine => Pyridoxal phosphate. D-Ribose 5-phosphate + D-Glyceraldehyde 3-phosphate + L-Glutamine <=> Pyridoxal phosphate + L-Glutamate + 3 H2O + Orthophosphate (R10089, EC 4.3.3.6). Catalysed by pyridoxal 5'-phosphate synthase pdxS subunit: TREMEDRAFT_37289; pyridoxal 5'-phosphate synthase pdxT subunit: TREMEDRAFT_69521.
- Chorismate => 4-Amino-4-deoxychorismate. Chorismate + L-Glutamine <=> 4-Amino-4-deoxychorismate + L-Glutamate (R01716, EC 2.6.1.85). Catalysed by para-aminobenzoate synthetase: TREMEDRAFT_37133.
- 4-Amino-4-deoxychorismate => 4-Aminobenzoate. 4-Amino-4-deoxychorismate <=> 4-Aminobenzoate + Pyruvate (R05553, EC 4.1.3.38). Catalysed by 4-amino-4-deoxychorismate lyase: TREMEDRAFT_74263.
- Phylloquinone => Phylloquinol. Phylloquinone + NADH + H+ <=> Phylloquinol + NAD+ (R03816, EC 1.6.5.2). Catalysed by NAD(P)H dehydrogenase (quinone): TREMEDRAFT_43670.
- Heme => Heme O. Heme + H2O + trans,trans-Farnesyl diphosphate <=> Heme O + Diphosphate (R07411, EC 2.5.1.141). Catalysed by heme o synthase: TREMEDRAFT_56616.
- Heme O => Heme A. Heme O + H2O + 2 Acceptor <=> Heme A + 2 Reduced acceptor (R07412, EC 1.17.99.9). Catalysed by heme a synthase: TREMEDRAFT_71512.
- GTP => 7,8-Dihydroneopterin 3'-triphosphate. GTP + H2O <=> 7,8-Dihydroneopterin 3'-triphosphate + Formate (R00424, EC 3.5.4.16). Catalysed by GTP cyclohydrolase IA: TREMEDRAFT_71492.
- Menaquinone => Menaquinol. Menaquinone + H+ + NADH <=> Menaquinol + NAD+ (R02964, EC 1.6.5.2). Catalysed by NAD(P)H dehydrogenase (quinone): TREMEDRAFT_43670.
- NAD+ => NADP+. ATP + NAD+ <=> ADP + NADP+ (R00104, EC 2.7.1.23). Catalysed by NAD+ kinase: TREMEDRAFT_70628.
- 6-Hydroxymethyl-7,8-dihydropterin diphosphate => N-[(7,8-Dihydropterin-6-yl)methyl]-4-(beta-D-ribofuranosyl)aniline 5'-phosphate. 6-Hydroxymethyl-7,8-dihydropterin diphosphate + 4-(beta-D-Ribofuranosyl)aniline 5'-phosphate <=> N-[(7,8-Dihydropterin-6-yl)methyl]-4-(beta-D-ribofuranosyl)aniline 5'-phosphate + Diphosphate (R10339, EC 2.5.1.105). Catalysed by 7,8-dihydropterin-6-yl-methyl-4-(beta-D-ribofuranosyl)aminobenzene 5'-phosphate synthase: TREMEDRAFT_62716.
- Dihydrofolate <=> Folate. Dihydrofolate + NAD+ <=> Folate + NADH + H+ (R02235, EC 1.5.1.3). Catalysed by dihydrofolate reductase: TREMEDRAFT_67574.
- Folate => Tetrahydrofolate. Tetrahydrofolate + 2 NAD+ <=> Folate + 2 NADH + 2 H+ (R00937, EC 1.5.1.3). Catalysed by dihydrofolate reductase: TREMEDRAFT_67574.
- Tetrahydrofolate <=> THF-L-glutamate. ATP + Tetrahydrofolate + L-Glutamate <=> ADP + Orthophosphate + THF-L-glutamate (R00942, EC 6.3.2.17). Catalysed by folylpolyglutamate synthase: TREMEDRAFT_35766.
- Folate => Tetrahydrofolate. Tetrahydrofolate + 2 NADP+ <=> Folate + 2 NADPH + 2 H+ (R00940, EC 1.5.1.3). Catalysed by dihydrofolate reductase: TREMEDRAFT_67574.
- Dihydrofolate <=> Folate. Dihydrofolate + NADP+ <=> Folate + NADPH + H+ (R02236, EC 1.5.1.3). Catalysed by dihydrofolate reductase: TREMEDRAFT_67574.
- Enzyme N6-(dihydrolipoyl)lysine <=> Enzyme N6-(lipoyl)lysine. Enzyme N6-(dihydrolipoyl)lysine + NAD+ <=> Enzyme N6-(lipoyl)lysine + NADH + H+ (R07618, EC 1.8.1.4). Catalysed by dihydrolipoyl dehydrogenase: TREMEDRAFT_39666.
- Pyridoxal <=> Pyridoxal phosphate. Pyridoxal phosphate + H2O <=> Pyridoxal + Orthophosphate (R00173, EC 3.1.3.74). Catalysed by pyridoxal phosphate phosphatase PHOSPHO2: TREMEDRAFT_70593.
- Pyridoxal <=> Pyridoxal phosphate. ATP + Pyridoxal <=> ADP + Pyridoxal phosphate (R00174, EC 2.7.1.35). Catalysed by pyridoxine kinase: TREMEDRAFT_29190.
- L-Methionine => S-Adenosyl-L-methionine. Orthophosphate + Diphosphate + S-Adenosyl-L-methionine <=> ATP + L-Methionine + H2O (R00177, EC 2.5.1.6). Catalysed by S-adenosylmethionine synthetase: TREMEDRAFT_37234, TREMEDRAFT_68791.
- Nicotinate => Nicotinate D-ribonucleotide. Nicotinate D-ribonucleotide + Diphosphate + ADP + Orthophosphate <=> Nicotinate + 5-Phospho-alpha-D-ribose 1-diphosphate + ATP + H2O + H+ (R01724, EC 6.3.4.21). Catalysed by nicotinate phosphoribosyltransferase: TREMEDRAFT_71010.
- Pyridoxine <=> Pyridoxine phosphate. ATP + Pyridoxine <=> ADP + Pyridoxine phosphate (R01909, EC 2.7.1.35). Catalysed by pyridoxine kinase: TREMEDRAFT_29190.
- Pyridoxine <=> Pyridoxine phosphate. Pyridoxine + Orthophosphate <=> Pyridoxine phosphate + H2O (R01911, EC 3.1.3.74). Catalysed by pyridoxal phosphate phosphatase PHOSPHO2: TREMEDRAFT_70593.
- L-Cysteine => [Enzyme]-S-sulfanylcysteine. [Enzyme]-cysteine + L-Cysteine <=> [Enzyme]-S-sulfanylcysteine + L-Alanine (R07460, EC 2.8.1.7). Catalysed by cysteine desulfurase: TREMEDRAFT_71857.
- Octanoic acid => [Lipoyl-carrier protein E2]-N6-octanoyl-L-lysine. ATP + Octanoic acid + Lipoyl-carrier protein E2 <=> [Lipoyl-carrier protein E2]-N6-octanoyl-L-lysine + AMP + Diphosphate (R12429, EC 6.3.1.20). Catalysed by lipoate---protein ligase: TREMEDRAFT_30736.
- 7,8-Dihydrobiopterin => Tetrahydrobiopterin. Tetrahydrobiopterin + NADP+ <=> 7,8-Dihydrobiopterin + NADPH + H+ (R11765, EC 1.5.1.3). Catalysed by dihydrofolate reductase: TREMEDRAFT_67574.
- THF-polyglutamate <=> THF-polyglutamate. ATP + THF-polyglutamate(n) + L-Glutamate <=> ADP + Orthophosphate + THF-polyglutamate(n+1) (R04241, EC 6.3.2.17). Catalysed by folylpolyglutamate synthase: TREMEDRAFT_35766.

The pathway described above: Biosynthesis of cofactors - Tremella mesenterica
KEGG pathway tms01240
Class: Pathway map

Modules complete in this genome
- Ubiquinone biosynthesis, eukaryotes, 4-hydroxybenzoate + polyprenyl-PP => ubiquinone (M00128)
- Adenine ribonucleotide biosynthesis, IMP => ADP,ATP (M00049)
- Pyrimidine ribonucleotide biosynthesis, UMP => UDP/UTP,CDP/CTP (M00052)
- C1-unit interconversion, eukaryotes (M00141)
- Biotin biosynthesis, pimeloyl-ACP/CoA => biotin (M00123)
- Lipoic acid biosynthesis, eukaryotes, octanoyl-ACP => dihydrolipoyl-H (M00882)
- Pyridoxal phosphate biosynthesis, R5P + glyceraldehyde-3P + glutamine => pyridoxal-P (M00916)
